Histidine metabolism in Marinomonas posidonica IVIA-Po-181
Subsystem of KBase model GCF_000214215.1, a genome-scale metabolic model of Marinomonas posidonica IVIA-Po-181. It holds 16 reactions and 22 genes.
The model file names no subsystems; reactions are grouped by the subsystem or pathway that their identifiers have in BiGG, VMH, KEGG or MetaCyc, so a group may be only a fragment of its pathway.

- 2-Oxoglutarate + L-histidinol-phosphate ⇌ L-Glutamate + imidazole acetol-phosphate in the cytosol. 5-Amino-2-oxopentanoate:2-oxoglutarate aminotransferase (EC 2.6.1.9), encoded by MAR181_RS13825.
- H2O + N-Formyl-L-glutamate ⇌ L-Glutamate + Formate in the cytosol. N-Formyl-L-glutamate amidohydrolase (EC 3.5.1.68), encoded by MAR181_RS02045.
- ATP + PRPP → PPi + H+ + Phosphoribosyl-ATP in the cytosol. 1-(5-phospho-D-ribosyl)-ATP:diphosphate phospho-alpha-D-ribosyl-transferase (EC 2.4.2.17), encoded by MAR181_RS10045 or MAR181_RS07285.
- H2O + Phosphoribosyl-ATP → PPi + 2 H+ + Phosphoribosyl-AMP in the cytosol. Phosphoribosyl-ATP pyrophosphohydrolase (EC 3.6.1.31), encoded by MAR181_RS08005 and MAR181_RS02250.
- H2O + Phosphoribosyl-AMP ⇌ phosphoribosylformiminoaicar-phosphate in the cytosol. 1-(5-phospho-D-ribosyl)-AMP 1,6-hydrolase (EC 3.5.4.19), encoded by MAR181_RS08005 and MAR181_RS02250.
- H+ + phosphoribosylformiminoaicar-phosphate ⇌ phosphoribulosylformimino-AICAR-phosphate in the cytosol. N-(5'-Phospho-D-ribosylformimino)-5-amino-1- (5''-phospho-D-ribosyl)-4-imidazolecarboxamide ketol-isomerase (EC 5.3.1.16), encoded by MAR181_RS11815.
- L-Glutamine + phosphoribulosylformimino-AICAR-phosphate → L-Glutamate + 2 H+ + D-erythro-imidazol-glycerol-phosphate + AICAR in the cytosol. Imidazole-glycerol-3-phosphate synthase (EC 2.4.2.-, 4.1.3.-, 4.3.2.10), encoded by MAR181_RS02095 and MAR181_RS02100.
- D-erythro-imidazol-glycerol-phosphate → H2O + imidazole acetol-phosphate in the cytosol. D-erythro-1-(Imidazol-4-yl)glycerol 3-phosphate hydro-lyase (EC 4.2.1.19), encoded by MAR181_RS02105.
- H2O + L-histidinol-phosphate → Phosphate + L-Histidinol in the cytosol. L-Histidinol-phosphate phosphohydrolase (EC 3.1.3.15), encoded by MAR181_RS00055.
- NAD + L-Histidinol ⇌ NADH + H+ + L-Histidinal in the cytosol. L-Histidinol:NAD+ oxidoreductase (EC 1.1.1.23), encoded by MAR181_RS10040.
- H2O + NAD + L-Histidinal → NADH + 2 H+ + L-Histidine in the cytosol. L-Histidinal:NAD+ oxidoreductase (EC 1.1.1.23), encoded by MAR181_RS10040.
- L-Histidine → NH3 + Urocanate in the cytosol. L-histidine ammonia-lyase (urocanate-forming) (EC 4.3.1.3), encoded by MAR181_RS02035.
- H+ + 4-Imidazolone-5-propanoate ⇌ H2O + Urocanate in the cytosol. 4,5-Dihydro-4-oxo-5-imidazolepropanoate hydro-lyase (EC 4.2.1.49), encoded by MAR181_RS02030.
- H2O + H+ + 4-Imidazolone-5-propanoate → N-Formimino-L-glutamate in the cytosol. 4-imidazolone-5-propanoate amidohydrolase (EC 3.5.2.7), encoded by MAR181_RS02040.
- H2O + N-Formimino-L-glutamate ⇌ NH3 + N-Formyl-L-glutamate in the cytosol. N-Formimino-L-glutamate iminohydrolase (EC 3.5.3.13), encoded by MAR181_RS02025.
- H2O + NAD + Imidazole acetaldehyde → NADH + 2 H+ + 4-Imidazoleacetate in the cytosol. Imidazole acetaldehyde:NAD+ oxidoreductase (EC 1.2.1.3), encoded by MAR181_RS00450 and MAR181_RS12095 and MAR181_RS17550 and MAR181_RS04870 and MAR181_RS12825 and MAR181_RS07580.

Genes: MAR181_RS13825, MAR181_RS02035, MAR181_RS02025, MAR181_RS10045, MAR181_RS07285, MAR181_RS00055, MAR181_RS10040, MAR181_RS02045, MAR181_RS08005, MAR181_RS02250, MAR181_RS11815, MAR181_RS02040, MAR181_RS02095, MAR181_RS02100, MAR181_RS00450, MAR181_RS12095, MAR181_RS17550, MAR181_RS04870, MAR181_RS12825, MAR181_RS07580, MAR181_RS02030, MAR181_RS02105